Pathway: Biosynthesis of secondary metabolites - Sneathia vaginalis
KEGG pathway sns01110
Organism: Sneathia vaginalis (Prokaryotes > Bacteria > Fusobacteriota > Sneathia)
Genes are placed on KEGG's reference pathway by orthology. The organism may not use every step.
Class: Pathway map

C10-C20 isoprenoid biosynthesis, bacteria (module M00364, complete in this genome)
(1) Dimethylallyl diphosphate + Isopentenyl diphosphate <=> Geranyl diphosphate. Dimethylallyl diphosphate + Isopentenyl diphosphate <=> Diphosphate + Geranyl diphosphate (R01658, EC 2.5.1.1). Catalysed by geranylgeranyl diphosphate synthase, type II: VC03_03190.
(2) Geranyl diphosphate + Isopentenyl diphosphate <=> trans,trans-Farnesyl diphosphate. Geranyl diphosphate + Isopentenyl diphosphate <=> Diphosphate + trans,trans-Farnesyl diphosphate (R02003, EC 2.5.1.10). Catalysed by geranylgeranyl diphosphate synthase, type II: VC03_03190.
(3) trans,trans-Farnesyl diphosphate + Isopentenyl diphosphate <=> Geranylgeranyl diphosphate. trans,trans-Farnesyl diphosphate + Isopentenyl diphosphate <=> Diphosphate + Geranylgeranyl diphosphate (R02061, EC 2.5.1.29). Catalysed by geranylgeranyl diphosphate synthase, type II: VC03_03190.

Lysine biosynthesis, DAP aminotransferase pathway, aspartate => lysine (module M00527, partly present)
(1) L-Aspartate <=> 4-Phospho-L-aspartate. ATP + L-Aspartate <=> ADP + 4-Phospho-L-aspartate (R00480, EC 2.7.2.4). Catalysed by aspartate kinase: VC03_01440.
(2) 4-Phospho-L-aspartate <=> L-Aspartate 4-semialdehyde. L-Aspartate 4-semialdehyde + Orthophosphate + NADP+ <=> 4-Phospho-L-aspartate + NADPH + H+ (R02291, EC 1.2.1.11). Catalysed by aspartate-semialdehyde dehydrogenase: VC03_01455.
(3) L-Aspartate 4-semialdehyde <=> (2S,4S)-4-Hydroxy-2,3,4,5-tetrahydrodipicolinate. L-Aspartate 4-semialdehyde + Pyruvate <=> (2S,4S)-4-Hydroxy-2,3,4,5-tetrahydrodipicolinate + H2O (R10147, EC 4.3.3.7). Catalysed by 4-hydroxy-tetrahydrodipicolinate synthase: VC03_01445.
(4) (2S,4S)-4-Hydroxy-2,3,4,5-tetrahydrodipicolinate <=> 2,3,4,5-Tetrahydrodipicolinate. 2,3,4,5-Tetrahydrodipicolinate + NAD+ + H2O <=> (2S,4S)-4-Hydroxy-2,3,4,5-tetrahydrodipicolinate + NADH + H+ (R04198, EC 1.17.1.8). Catalysed by 4-hydroxy-tetrahydrodipicolinate reductase: VC03_04420. Alternatively: 2,3,4,5-Tetrahydrodipicolinate + NADP+ + H2O <=> (2S,4S)-4-Hydroxy-2,3,4,5-tetrahydrodipicolinate + NADPH + H+ (R04199, EC 1.17.1.8). Catalysed by 4-hydroxy-tetrahydrodipicolinate reductase: VC03_04420.
(5) 2,3,4,5-Tetrahydrodipicolinate <=> LL-2,6-Diaminoheptanedioate. Reaction R07613. No gene is listed for this step.
(6) LL-2,6-Diaminoheptanedioate <=> meso-2,6-Diaminoheptanedioate (R02735, EC 5.1.1.7). Catalysed by diaminopimelate epimerase: VC03_01450.
(7) meso-2,6-Diaminoheptanedioate <=> L-Lysine. Reaction R00451. No gene is listed for this step.

C5 isoprenoid biosynthesis, mevalonate pathway (module M00095, partly present)
(1) Acetyl-CoA <=> Acetoacetyl-CoA. 2 Acetyl-CoA <=> CoA + Acetoacetyl-CoA (R00238, EC 2.3.1.9). Catalysed by acetyl-CoA C-acetyltransferase: VC03_01120.
(2) Acetoacetyl-CoA + Acetyl-CoA <=> (S)-3-Hydroxy-3-methylglutaryl-CoA. (S)-3-Hydroxy-3-methylglutaryl-CoA + CoA <=> Acetyl-CoA + H2O + Acetoacetyl-CoA (R01978, EC 2.3.3.10). Catalysed by hydroxymethylglutaryl-CoA synthase: VC03_01125.
(3) (S)-3-Hydroxy-3-methylglutaryl-CoA <=> (R)-Mevalonate. Reaction R02082. No gene is listed for this step.
(4) (R)-Mevalonate <=> (R)-5-Phosphomevalonate. ATP + (R)-Mevalonate <=> ADP + (R)-5-Phosphomevalonate (R02245, EC 2.7.1.36). Catalysed by mevalonate kinase: VC03_01135.
(5) (R)-5-Phosphomevalonate <=> (R)-5-Diphosphomevalonate. ATP + (R)-5-Phosphomevalonate <=> ADP + (R)-5-Diphosphomevalonate (R03245, EC 2.7.4.2). Catalysed by phosphomevalonate kinase: VC03_01145.
(6) (R)-5-Diphosphomevalonate <=> Isopentenyl diphosphate. ATP + (R)-5-Diphosphomevalonate <=> ADP + Orthophosphate + Isopentenyl diphosphate + CO2 (R01121, EC 4.1.1.33). Catalysed by diphosphomevalonate decarboxylase: VC03_01140.
(7) Isopentenyl diphosphate <=> Dimethylallyl diphosphate (R01123, EC 5.3.3.2). Catalysed by isopentenyl-diphosphate Delta-isomerase: VC03_01150.

Trehalose biosynthesis, D-glucose-1P => trehalose (module M00565, partly present)
(1) D-Glucose 1-phosphate <=> ADP-glucose. ATP + D-Glucose 1-phosphate <=> Diphosphate + ADP-glucose (R00948, EC 2.7.7.27). Catalysed by glucose-1-phosphate adenylyltransferase: VC03_03445.
(2) ADP-glucose <=> Amylose. ADP-glucose + Amylose <=> ADP + Amylose (R02421, EC 2.4.1.21). Catalysed by starch synthase: VC03_03440.
(3) Amylose <=> Starch (R02110, EC 2.4.1.18). Catalysed by 1,4-alpha-glucan branching enzyme: VC03_01620.
(4) Starch <=> Maltodextrin. Reaction R11261. No gene is listed for this step.
(5) Maltodextrin <=> 1-alpha-D-[(1->4)-alpha-D-Glucosyl](n-1)-alpha-D-glucopyranoside. Reaction R01824. No gene is listed for this step.
(6) 1-alpha-D-[(1->4)-alpha-D-Glucosyl](n-1)-alpha-D-glucopyranoside <=> alpha,alpha-Trehalose. Reaction R11256. No gene is listed for this step.

Further reactions
  (S)-3-Hydroxy-3-methylglutaryl-CoA <=> (R)-Mevalonate. (R)-Mevalonate + CoA + 2 NAD+ <=> (S)-3-Hydroxy-3-methylglutaryl-CoA + 2 NADH + 2 H+ (R02081, EC 1.1.1.88). Catalysed by hydroxymethylglutaryl-CoA reductase: VC03_01130.
  L-Glutamate <=> L-Glutamyl-tRNA(Glu). tRNA(Glu) + L-Glutamate + ATP <=> L-Glutamyl-tRNA(Glu) + Diphosphate + AMP (R05578, EC 6.1.1.17). Catalysed by glutamyl-tRNA synthetase: VC03_05325.
  2-Phosphoglycolate <=> Glycolate. 2-Phosphoglycolate + H2O <=> Glycolate + Orthophosphate (R01334, EC 3.1.3.18). Catalysed by phosphoglycolate phosphatase: VC03_01895.
  Glycine <=> Ammonia. Glycine + Tetrahydrofolate + NAD+ <=> 5,10-Methylenetetrahydrofolate + Ammonia + CO2 + NADH + H+ (R01221, EC 1.4.1.27). Catalysed by dihydrolipoyl dehydrogenase: VC03_00880.
  Riboflavin <=> FMN. ATP + Riboflavin <=> ADP + FMN (R00549, EC 2.7.1.26). Catalysed by riboflavin kinase / FMN adenylyltransferase: VC03_03395.
  FMN <=> FAD. ATP + FMN <=> Diphosphate + FAD (R00161, EC 2.7.7.2). Catalysed by riboflavin kinase / FMN adenylyltransferase: VC03_03395.
  D-Fructose 6-phosphate <=> D-Mannose 6-phosphate. D-Mannose 6-phosphate <=> D-Fructose 6-phosphate (R00772, EC 5.3.1.8). Catalysed by mannose-6-phosphate isomerase: VC03_01015.
  D-Mannose 1-phosphate <=> GDP-mannose. GTP + D-Mannose 1-phosphate <=> Diphosphate + GDP-mannose (R00885, EC 2.7.7.13). Catalysed by mannose-1-phosphate guanylyltransferase: VC03_04065.
  Anthraniloyl-CoA <=> 2-Methylquinolin-4-ol. Anthraniloyl-CoA + 2 Malonyl-CoA <=> 2-Methylquinolin-4-ol + 3 CO2 + 3 CoA (R12049, EC 2.3.1.-). Catalysed by acyl carrier protein: VC03_03895.
  L-Methionine <=> S-Adenosyl-L-methionine. Orthophosphate + Diphosphate + S-Adenosyl-L-methionine <=> ATP + L-Methionine + H2O (R00177, EC 2.5.1.6). Catalysed by S-adenosylmethionine synthetase: VC03_04775.
  Carbamoyl phosphate <=> L-Citrulline. Carbamoyl phosphate + L-Ornithine <=> Orthophosphate + L-Citrulline (R01398, EC 2.1.3.3). Catalysed by ornithine carbamoyltransferase: VC03_03965.
  2-Dehydropantoate <=> (R)-Pantoate. (R)-Pantoate + NADP+ <=> 2-Dehydropantoate + NADPH + H+ (R02472, EC 1.1.1.169). Catalysed by 2-dehydropantoate 2-reductase: VC03_04070.
  Phenylpyruvate <=> L-Phenylalanine. L-Phenylalanine + 2-Oxoglutarate <=> Phenylpyruvate + L-Glutamate (R00694, EC 2.6.1.1). Catalysed by aspartate aminotransferase: VC03_01165.
  trans,trans-Farnesyl diphosphate <=> di-trans,poly-cis-Undecaprenyl diphosphate. trans,trans-Farnesyl diphosphate + 8 Isopentenyl diphosphate <=> di-trans,poly-cis-Undecaprenyl diphosphate + 8 Diphosphate (R06447, EC 2.5.1.31). Catalysed by undecaprenyl diphosphate synthase: VC03_02630.
  L-Aspartate <=> Oxaloacetate. L-Aspartate + 2-Oxoglutarate <=> Oxaloacetate + L-Glutamate (R00355, EC 2.6.1.1). Catalysed by aspartate aminotransferase: VC03_01165.
  Phosphoenolpyruvate + Glycerone <=> Pyruvate + Glycerone phosphate (R01012, EC 2.7.1.121). Catalysed by phosphoenolpyruvate---glycerone phosphotransferase subunit DhaK: VC03_02335.
  Pyruvate <=> Phosphoenolpyruvate. ATP + Pyruvate <=> ADP + Phosphoenolpyruvate (R00200, EC 2.7.1.40). Catalysed by pyruvate kinase: VC03_04765.
  Pyruvate <=> Acetyl-CoA. Pyruvate + CoA + NAD+ <=> Acetyl-CoA + CO2 + NADH + H+ (R00209, EC 1.2.1.104). Catalysed by pyruvate dehydrogenase E1 component subunit alpha: VC03_00865; dihydrolipoyl dehydrogenase: VC03_00880; pyruvate dehydrogenase E2 component (dihydrolipoyllysine-residue acetyltransferase): VC03_00875.
  Pyruvate <=> Acetyl-CoA. 2 Reduced ferredoxin + Acetyl-CoA + CO2 + 2 H+ <=> 2 Oxidized ferredoxin + Pyruvate + CoA (R01196, EC 1.2.7.1). Catalysed by pyruvate-ferredoxin/flavodoxin oxidoreductase: VC03_03425.
  L-Tyrosine <=> 3-(4-Hydroxyphenyl)pyruvate. L-Tyrosine + 2-Oxoglutarate <=> 3-(4-Hydroxyphenyl)pyruvate + L-Glutamate (R00734, EC 2.6.1.1). Catalysed by aspartate aminotransferase: VC03_01165.
  Dimethylallyl diphosphate <=> tRNA containing 6-isopentenyladenosine. Dimethylallyl diphosphate + tRNA adenine <=> Diphosphate + tRNA containing 6-isopentenyladenosine (R01122, EC 2.5.1.75). Catalysed by tRNA dimethylallyltransferase: VC03_01875.
  2-Oxoglutarate <=> Succinyl-CoA. 2-Oxoglutarate + CoA + NAD+ <=> Succinyl-CoA + CO2 + NADH + H+ (R08549, EC 1.2.1.105). Catalysed by dihydrolipoyl dehydrogenase: VC03_00880.
  3-Phospho-D-glycerate <=> 3-Phospho-D-glyceroyl phosphate. ATP + 3-Phospho-D-glycerate <=> ADP + 3-Phospho-D-glyceroyl phosphate (R01512, EC 2.7.2.3). Catalysed by phosphoglycerate kinase: VC03_05790.
  L-Serine <=> Pyruvate. L-Serine <=> Pyruvate + Ammonia (R00220, EC 4.3.1.17, 4.3.1.19). Catalysed by L-serine dehydratase: VC03_06355; threonine dehydratase: VC03_03985.
  L-Cystathionine <=> L-Homocysteine. L-Cystathionine + H2O <=> L-Homocysteine + Ammonia + Pyruvate (R01286, EC 4.4.1.13). Catalysed by cysteine-S-conjugate beta-lyase: VC03_04285, VC03_04865.
  L-Homocysteine <=> L-Methionine. 5-Methyltetrahydropteroyltri-L-glutamate + L-Homocysteine <=> Tetrahydropteroyltri-L-glutamate + L-Methionine (R04405, EC 2.1.1.14). Catalysed by 5-methyltetrahydropteroyltriglutamate--homocysteine methyltransferase: VC03_00165.
  D-Glycerate <=> 2-Phospho-D-glycerate. D-Glycerate + ATP <=> 2-Phospho-D-glycerate + ADP (R08572, EC 2.7.1.165). Catalysed by glycerate 2-kinase: VC03_05775.
  2-Phospho-D-glycerate <=> Phosphoenolpyruvate. 2-Phospho-D-glycerate <=> Phosphoenolpyruvate + H2O (R00658, EC 4.2.1.11). Catalysed by enolase 1/2/3: eno (VC03_01605).
  2-Phospho-D-glycerate <=> 3-Phospho-D-glycerate (R01518, EC 5.4.2.11). Catalysed by 2,3-bisphosphoglycerate-dependent phosphoglycerate mutase: gpmA (VC03_04755).
  Ammonia <=> Carbamoyl phosphate. ATP + Ammonia + HCO3- <=> ADP + Carbamoyl phosphate + H2O (R00150, EC 2.7.2.2). Catalysed by carbamate kinase: VC03_03960.
  1,2-Diacyl-sn-glycerol <=> Phosphatidate. ATP + 1,2-Diacyl-sn-glycerol <=> ADP + Phosphatidate (R02240, EC 2.7.1.107). Catalysed by diacylglycerol kinase (ATP): VC03_02060.
  sn-Glycerol 3-phosphate <=> Glycerone phosphate. sn-Glycerol 3-phosphate + NAD+ <=> Glycerone phosphate + NADH + H+ (R00842, EC 1.1.1.94). Catalysed by glycerol-3-phosphate dehydrogenase (NAD(P)+): VC03_02545.
  sn-Glycerol 3-phosphate <=> Glycerone phosphate. sn-Glycerol 3-phosphate + NADP+ <=> Glycerone phosphate + NADPH + H+ (R00844, EC 1.1.1.94). Catalysed by glycerol-3-phosphate dehydrogenase (NAD(P)+): VC03_02545.
  sn-Glycerol 3-phosphate <=> 1-Acyl-sn-glycerol 3-phosphate. Acyl phosphate + sn-Glycerol 3-phosphate <=> 1-Acyl-sn-glycerol 3-phosphate + Orthophosphate (R12241, EC 2.3.1.275). Catalysed by acyl phosphate:glycerol-3-phosphate acyltransferase: VC03_02540.
  D-Ribulose 5-phosphate <=> D-Xylulose 5-phosphate (R01529, EC 5.1.3.1). Catalysed by ribulose-phosphate 3-epimerase: VC03_00820.
  D-Fructose 6-phosphate <=> D-Fructose 1,6-bisphosphate. ATP + D-Fructose 6-phosphate <=> ADP + D-Fructose 1,6-bisphosphate (R00756, EC 2.7.1.11). Catalysed by 6-phosphofructokinase 1: VC03_04760.
  D-Fructose 1,6-bisphosphate <=> Glycerone phosphate + D-Glyceraldehyde 3-phosphate (R01068, EC 4.1.2.13). Catalysed by fructose-bisphosphate aldolase, class II: VC03_02290.
  D-Glyceraldehyde 3-phosphate <=> Glycerone phosphate (R01015, EC 5.3.1.1). Catalysed by triosephosphate isomerase (TIM): tpiA (VC03_02575).
  D-Glyceraldehyde 3-phosphate <=> 3-Phospho-D-glyceroyl phosphate. D-Glyceraldehyde 3-phosphate + Orthophosphate + NAD+ <=> 3-Phospho-D-glyceroyl phosphate + NADH + H+ (R01061, EC 1.2.1.12). Catalysed by glyceraldehyde 3-phosphate dehydrogenase (phosphorylating): VC03_05795.
  D-Glyceraldehyde 3-phosphate + D-Fructose 6-phosphate <=> D-Erythrose 4-phosphate + D-Xylulose 5-phosphate. D-Fructose 6-phosphate + D-Glyceraldehyde 3-phosphate <=> D-Erythrose 4-phosphate + D-Xylulose 5-phosphate (R01067, EC 2.2.1.1). Catalysed by transketolase: VC03_00270, VC03_00275, VC03_03850, VC03_03855.
  D-Glyceraldehyde 3-phosphate + Sedoheptulose 7-phosphate <=> D-Xylulose 5-phosphate + D-Ribose 5-phosphate. Sedoheptulose 7-phosphate + D-Glyceraldehyde 3-phosphate <=> D-Ribose 5-phosphate + D-Xylulose 5-phosphate (R01641, EC 2.2.1.1). Catalysed by transketolase: VC03_00270, VC03_00275, VC03_03850, VC03_03855.
  D-Ribose 5-phosphate <=> 5-Phospho-alpha-D-ribose 1-diphosphate. ATP + D-Ribose 5-phosphate <=> AMP + 5-Phospho-alpha-D-ribose 1-diphosphate (R01049, EC 2.7.6.1). Catalysed by ribose-phosphate pyrophosphokinase: VC03_02400.
  D-Ribose 5-phosphate <=> D-Ribulose 5-phosphate (R01056, EC 5.3.1.6). Catalysed by ribose 5-phosphate isomerase B: VC03_00985.
  D-Glyceraldehyde 3-phosphate + Sedoheptulose 7-phosphate <=> D-Erythrose 4-phosphate + D-Fructose 6-phosphate. Sedoheptulose 7-phosphate + D-Glyceraldehyde 3-phosphate <=> D-Erythrose 4-phosphate + D-Fructose 6-phosphate (R08575, EC 2.2.1.2). Catalysed by transaldolase: VC03_00805.
  D-Fructose 6-phosphate <=> D-Fructose 1,6-bisphosphate. D-Fructose 1,6-bisphosphate + H2O <=> D-Fructose 6-phosphate + Orthophosphate (R00762, EC 3.1.3.11). Catalysed by fructose-1,6-bisphosphatase II: VC03_00895.
  2-Oxoadipate <=> Glutaryl-CoA. 2-Oxoadipate + CoA + NAD+ <=> Glutaryl-CoA + CO2 + NADH + H+ (R01933, EC 1.2.1.-). Catalysed by dihydrolipoyl dehydrogenase: VC03_00880.
  2,3,4,5-Tetrahydrodipicolinate <=> N-Acetyl-L-2-amino-6-oxopimelate. 2,3,4,5-Tetrahydrodipicolinate + Acetyl-CoA + H2O <=> N-Acetyl-L-2-amino-6-oxopimelate + CoA (R04364, EC 2.3.1.89). Catalysed by tetrahydrodipicolinate N-acetyltransferase: VC03_01255.
  L-Arginine <=> L-Citrulline. L-Arginine + H2O <=> L-Citrulline + Ammonia (R00552, EC 3.5.3.6). Catalysed by arginine deiminase: VC03_03970.
  D-Glucose 1-phosphate <=> alpha-D-Glucose 6-phosphate (R00959, EC 5.4.2.2). Catalysed by phosphoglucomutase: VC03_04000, VC03_05330.
  alpha-D-Glucose 6-phosphate <=> beta-D-Glucose 6-phosphate (R02739, EC 5.3.1.9). Catalysed by glucose-6-phosphate isomerase: VC03_01280.
  alpha-D-Glucose 6-phosphate <=> beta-D-Fructose 6-phosphate (R02740, EC 5.3.1.9). Catalysed by glucose-6-phosphate isomerase: VC03_01280.
  alpha-D-Glucose 6-phosphate <=> D-Fructose 6-phosphate (R13199, EC 5.3.1.9). Catalysed by glucose-6-phosphate isomerase: VC03_01280.
  D-Glucose 1-phosphate <=> D-Glucose 6-phosphate (R08639, EC 5.4.2.2). Catalysed by phosphoglucomutase: VC03_04000, VC03_05330.
  D-Glucose 6-phosphate <=> D-Glucose. ATP + D-Glucose <=> ADP + D-Glucose 6-phosphate (R00299, EC 2.7.1.2). Catalysed by glucokinase: VC03_04790.
  D-Glucose 6-phosphate <=> D-Fructose 6-phosphate (R00771, EC 5.3.1.9). Catalysed by glucose-6-phosphate isomerase: VC03_01280.
  Starch <=> D-Glucose 1-phosphate. Starch + Orthophosphate <=> Amylose + D-Glucose 1-phosphate (R02111, EC 2.4.1.1). Catalysed by glycogen phosphorylase: VC03_02610; 4-alpha-glucanotransferase: VC03_04835, VC03_05875.
  Starch <=> Maltose + Dextrin. Starch <=> Dextrin + Maltose (R02112, EC 3.2.1.133). Catalysed by cyclomaltodextrinase / maltogenic alpha-amylase / neopullulanase: VC03_01285, VC03_01795.
  Maltodextrin <=> Maltose. Maltodextrin + H2O <=> Maltose (R11262, EC 3.2.1.133). Catalysed by cyclomaltodextrinase / maltogenic alpha-amylase / neopullulanase: VC03_01285, VC03_01795.
  L-Threonine <=> 2-Oxobutanoate. L-Threonine <=> 2-Oxobutanoate + Ammonia (R00996, EC 4.3.1.19). Catalysed by threonine dehydratase: VC03_03985.
  Aminofructose 6-phosphate <=> Iminoerythrose 4-phosphate. Aminofructose 6-phosphate + D-Ribose 5-phosphate <=> Iminoerythrose 4-phosphate + Sedoheptulose 7-phosphate (R06590, EC 2.2.1.1). Catalysed by transketolase: VC03_00270, VC03_00275, VC03_03850, VC03_03855.
  AMP <=> ADP. ATP + AMP <=> 2 ADP (R00127, EC 2.7.4.3). Catalysed by adenylate kinase: VC03_00730.
  IMP <=> Xanthosine 5'-phosphate. IMP + NAD+ + H2O <=> Xanthosine 5'-phosphate + NADH + H+ (R01130, EC 1.1.1.205). Catalysed by IMP dehydrogenase: VC03_04970.
  Xanthosine 5'-phosphate <=> Xanthine. Xanthosine 5'-phosphate + Diphosphate <=> Xanthine + 5-Phospho-alpha-D-ribose 1-diphosphate (R02142, EC 2.4.2.8). Catalysed by hypoxanthine phosphoribosyltransferase: VC03_03490, VC03_04910.
  Xanthosine 5'-phosphate <=> Xanthosine. Xanthosine 5'-phosphate + H2O <=> Xanthosine + Orthophosphate (R02719, EC 3.1.3.5). Catalysed by 5'-nucleotidase / UDP-sugar diphosphatase: VC03_00480, VC03_06110.
  Xanthosine <=> Xanthine. Xanthosine + Orthophosphate <=> Xanthine + alpha-D-Ribose 1-phosphate (R02297, EC 2.4.2.1). Catalysed by purine-nucleoside phosphorylase: VC03_01785.
  L-Asparagine <=> L-Aspartate. ATP + L-Aspartate + Ammonia <=> AMP + Diphosphate + L-Asparagine (R00483, EC 6.3.1.1). Catalysed by aspartate--ammonia ligase: VC03_04980.
  (S)-Lactate <=> Pyruvate. (S)-Lactate + NAD+ <=> Pyruvate + NADH + H+ (R00703, EC 1.1.1.27). Catalysed by L-lactate dehydrogenase: VC03_02410.
  Ethanol <=> Acetaldehyde. Ethanol + NAD+ <=> Acetaldehyde + NADH + H+ (R00754, EC 1.1.1.1). Catalysed by acetaldehyde dehydrogenase / alcohol dehydrogenase: VC03_05595.
  beta-D-Glucose <=> beta-D-Glucose 6-phosphate. ATP + beta-D-Glucose <=> ADP + beta-D-Glucose 6-phosphate (R01600, EC 2.7.1.2). Catalysed by glucokinase: VC03_04790.
  Apo-[acyl-carrier protein] <=> Acyl-carrier protein. CoA + Apo-[acyl-carrier protein] <=> Adenosine 3',5'-bisphosphate + Acyl-carrier protein (R01625, EC 2.7.8.7). Catalysed by holo-[acyl-carrier protein] synthase: VC03_06170.
  alpha-D-Glucose <=> alpha-D-Glucose 6-phosphate. ATP + alpha-D-Glucose <=> ADP + alpha-D-Glucose 6-phosphate (R01786, EC 2.7.1.2). Catalysed by glucokinase: VC03_04790.
  Bilirubin beta-diglucuronide <=> D-Urobilinogen. Bilirubin beta-diglucuronide + 2 H2O + 3 Reduced acceptor <=> D-Urobilinogen + 2 D-Glucuronate + 3 Acceptor (R04979, EC 3.2.1.31). Catalysed by beta-glucuronidase: VC03_04715.
  1-(5'-Phosphoribosyl)-5-amino-4-(N-succinocarboxamide)-imidazole <=> 1-(5'-Phosphoribosyl)-5-amino-4-imidazolecarboxamide. 1-(5'-Phosphoribosyl)-5-amino-4-(N-succinocarboxamide)-imidazole <=> Fumarate + 1-(5'-Phosphoribosyl)-5-amino-4-imidazolecarboxamide (R04559, EC 4.3.2.2). Catalysed by adenylosuccinate lyase: VC03_04900.
  N6-Acetyl-LL-2,6-diaminoheptanedioate <=> N-Acetyl-L-2-amino-6-oxopimelate. N6-Acetyl-LL-2,6-diaminoheptanedioate + 2-Oxoglutarate <=> N-Acetyl-L-2-amino-6-oxopimelate + L-Glutamate (R04467, EC 2.6.1.-). Catalysed by aminotransferase: VC03_01170.
  UDP-glucose <=> D-Glucose 1-phosphate. UTP + D-Glucose 1-phosphate <=> Diphosphate + UDP-glucose (R00289, EC 2.7.7.9). Catalysed by UTP--glucose-1-phosphate uridylyltransferase: VC03_03345.
  Enzyme N6-(dihydrolipoyl)lysine + NAD+ <=> Enzyme N6-(lipoyl)lysine + NADH + H+ (R07618, EC 1.8.1.4). Catalysed by dihydrolipoyl dehydrogenase: VC03_00880.
  Sinigrin-6-phosphate + H2O <=> Allyl isothiocyanate + Sulfate + D-Glucose 6-phosphate (R13792, EC 3.2.1.86). Catalysed by 6-phospho-beta-glucosidase: VC03_00435, VC03_05485.

Modules complete in this genome
  C10-C20 isoprenoid biosynthesis, bacteria (M00364)
